One subsystem of EMBL GEMs Nevskia ramosa DSM 11499, a genome-scale metabolic model of Nevskia ramosa DSM 11499: 9 reactions and 13 genes.
The model file names no subsystems; reactions are grouped by the subsystem or pathway that their identifiers have in BiGG, VMH, KEGG or MetaCyc, so a group may be only a fragment of its pathway.

- Acetate + ATP <=> Acetyl phosphate + ADP in the cytosol. Acetate kinase (EC 2.7.2.15), encoded by WP_022976524.1.
- Acetate + ATP + Coenzyme A => Acetyl-CoA + AMP + Diphosphate in the cytosol. Acetyl-CoA synthetase (EC 6.2.1.1), encoded by WP_022975490.1 or WP_022978031.1 or WP_028475579.1.
- Acetaldehyde + Coenzyme A + Nicotinamide adenine dinucleotide <=> Acetyl-CoA + H+ + Nicotinamide adenine dinucleotide - reduced in the cytosol. Acetaldehyde dehydrogenase (acetylating) (EC 1.2.1.10), encoded by WP_022974924.1 or WP_022976481.1 or WP_022976846.1 or WP_028475224.1.
- Acetyl-CoA + 2 H+ + 2 Nicotinamide adenine dinucleotide - reduced => Coenzyme A + Ethanol + 2 Nicotinamide adenine dinucleotide in the cytosol. Acetaldehyde dehydrogenase, encoded by WP_028475224.1.
- Ethanol + Nicotinamide adenine dinucleotide <=> Acetaldehyde + H+ + Nicotinamide adenine dinucleotide - reduced in the cytosol. Alcohol dehydrogenase (ethanol) (EC 1.1.1.71), encoded by WP_022975267.1 or WP_022976949.1 or WP_022978354.1 or WP_028475224.1.
- Acetaldehyde + H+ + Nicotinamide adenine dinucleotide - reduced => Ethanol + Nicotinamide adenine dinucleotide in the cytosol. Alcohol dehydrogenase  reverse rxn  acetaldehyde   ethanol (EC 1.1.1.71), encoded by WP_022976949.1 or WP_028475224.1.
- Reduced glutathione + D-Lactaldehyde + Nicotinamide adenine dinucleotide <=> H+ + (R)-S-Lactoylglutathione + Nicotinamide adenine dinucleotide - reduced in the cytosol. D-Lactaldehyde NAD+ oxidoreductase (glutathione-formylating), encoded by WP_022975267.1.
- H+ + Oxaloacetate => CO2 + Pyruvate in the cytosol. Oxaloacetate decarboxylase (EC 4.1.1.3), encoded by WP_022977888.1.
- H+ + Pyruvate => Acetaldehyde + CO2 in the cytosol. Pyruvate decarboxylase (EC 4.1.1.1), encoded by WP_028475608.1.

Genes: WP_022974924.1, WP_022976481.1, WP_022976846.1, WP_028475224.1, WP_022976524.1, WP_022975490.1, WP_022978031.1, WP_028475579.1, WP_022976949.1, WP_022975267.1, WP_022978354.1, WP_022977888.1, WP_028475608.1

Subsystem: Pyruvate metabolism